AGORA2 Salmonella enterica subsp enterica serovar Agona str 50 E 08: Sulfur metabolism
Organism: Salmonella enterica subsp enterica serovar Agona str 50 E 08
10 reactions and 18 genes.

- S-Alkyl-L-cysteine S-oxide <-> 2-aminoacrylic acid + Alkyl sulfenate in the cytosol. S-Alkyl-L-cysteine S-oxide alkyl-sulfenate-lyase, encoded by WP_000130270.1 or SA50_RS27830.
- 2 Aryl thiol + Hydroperoxide <-> H2O + alcohol + Oxidized thiol-containing reductant (R-S-S-R) in the cytosol. thiol-containing-reductant:hydroperoxide oxidoreductase, encoded by WP_001068686.1 or WP_000152297.1.
- H2O + S-Methyl-3-phospho-1-thio-D-glycerate <-> H+ + S-Methyl-1-thio-D-glycerate + phosphate in the cytosol. S-Methyl-3-phospho-1-thio-D-glycerate phosphohydrolase, encoded by WP_000359652.1 or SA50_RS27460.
- H2O + Phosphoadenosine phosphosulfate + Reduced thioredoxin -> AMP + 2 H+ + phosphate + Sulfite + Oxidized thioredoxin in the cytosol. AMP,sulfite:thioredoxin-disulfide oxidoreductase(adenosine-5-phosphosulfate-forming) (EC 1.8.4.10), encoded by unknown gene and SA50_RS24235.
- 5 H+ + 3 NADPH + Sulfite -> 3 H2O + Hydrogen sulfide + 3 NADP+ in the cytosol. sulfite reductase (NADPH2) (EC 1.8.1.2), encoded by 1265662.3.3937_14.peg or 1265662.3.3938_15.peg.
- 2 Reduced glutathione + thiosulfate(2-) <-> Oxidized glutathione + Hydrogen sulfide + Sulfite in the cytosol. Thiosulfate thiol sulfurtransferase, encoded by WP_000143862.1.
- hydrogen cyanide + thiosulfate(2-) <-> H+ + Sulfite + thiocyanate in the cytosol. Thiosulfate Sulfurtransferase (EC 2.8.1.1), encoded by SA50_RS07480.
- phosphate + Sulfoacetaldehyde -> Acetyl phosphate + H+ + Sulfite in the cytosol. Sulfoacetaldehyde acetyltransferase (EC 2.3.3.15), encoded by SA50_RS21675 or WP_000132749.1.
- ATP + GTP + H2O + sulfate -> 5-adenylyl sulfate(2-) + GDP + phosphate + Diphosphate in the cytosol. Sulfate adenyltransferase (EC 2.7.7.4), encoded by (WP_000372384.1 or SA50_RS08105) and SA50_RS08110.
- alpha-D-Glucosyl-1,6-alpha-D-glucosyl-1,6-alpha-D-glucosyl-1,3-1-O- alkyl-2-O-acylglycerol + Phosphoadenosine phosphosulfate <-> 6-Sulfo-alpha-D-glucosyl-1,6-alpha-D-glucosyl-1,6-alpha-D-glucosyl- 1,3-1-O-alkyl-2-O-acylglycerol + H+ + adenosine 3,5-bismonophosphate(4-) in the cytosol. 3-Phosphoadenylylsulfate:triglucosyl-1-O-alkyl-2-O-acylglycerol 6-sulfotransferase, encoded by WP_000460265.1 or WP_000899638.1.

Genes: WP_000130270.1, SA50_RS27830, WP_001068686.1, WP_000152297.1, WP_000359652.1, SA50_RS27460, SA50_RS24235, SA50_RS21675, WP_000132749.1, WP_000372384.1, SA50_RS08105, SA50_RS08110, 1265662.3.3937_14.peg, 1265662.3.3938_15.peg, WP_000460265.1, WP_000899638.1, SA50_RS07480, WP_000143862.1